Peptide metabolism in Salmonella enterica subsp enterica serovar Bareilly str 07 0873
Subsystem of AGORA2 Salmonella enterica subsp enterica serovar Bareilly str 07 0873, a genome-scale metabolic model of Salmonella enterica subsp enterica serovar Bareilly str 07 0873, version 2.01. It holds 18 reactions and 8 genes.

1. Hydrolysis of L-alanyl-L-aspartate, EC 3.4.11.23
   L-alanyl-L-aspartate + H2O ⇌ L-alanine + L-aspartate  (cytosol)
   Genes: (WP_001018214.1 or L091_RS0111895) or L091_RS0100705 or L091_RS0104455 or L091_RS0117635 or (WP_000133541.1 or L091_RS0117160) or L091_RS0100515
   MetaNetX MNXR63966

2. Hydrolysis of L-alanyl-L-glutamine, EC 3.4.11.23
   L-alanyl-L-glutamine + H2O ⇌ L-alanine + L-glutamine  (cytosol)
   Genes: (L091_RS0111895 or WP_001018214.1) or L091_RS0100705 or L091_RS0104455 or L091_RS0117635 or (WP_000133541.1 or L091_RS0117160) or L091_RS0100515
   MetaNetX MNXR63967

3. Hydrolysis of L-alanyl-L-glutamate, EC 3.4.11.23
   L-alanyl-L-glutamate + H2O ⇌ L-alanine + L-glutamate  (cytosol)
   Genes: (WP_001018214.1 or L091_RS0111895) or L091_RS0100705 or L091_RS0104455 or L091_RS0117635 or (WP_000133541.1 or L091_RS0117160) or L091_RS0100515
   MetaNetX MNXR46338

4. Hydrolysis of L-alanylglycine, EC 3.4.11.23
   L-alanylglycine + H2O ⇌ L-alanine + Glycine  (cytosol)
   Genes: (WP_001018214.1 or L091_RS0111895) or L091_RS0100705 or L091_RS0104455 or L091_RS0117635 or (WP_000133541.1 or L091_RS0117160) or L091_RS0100515
   MetaNetX MNXR63968

5. Hydrolysis of L-alanyl-L-histidine, EC 3.4.11.23
   L-alanyl-L-histidine + H2O ⇌ L-alanine + L-histidine  (cytosol)
   Genes: (WP_001018214.1 or L091_RS0111895) or L091_RS0100705 or L091_RS0104455 or L091_RS0117635 or (L091_RS0117160 or WP_000133541.1) or L091_RS0100515
   MetaNetX MNXR63969

6. Hydrolysis of L-alanyl-L-leucine, EC 3.4.11.23
   L-alanyl-L-leucine + H2O ⇌ L-alanine + L-leucine  (cytosol)
   Genes: (WP_001018214.1 or L091_RS0111895) or L091_RS0100705 or L091_RS0104455 or L091_RS0117635 or (WP_000133541.1 or L091_RS0117160) or L091_RS0100515
   MetaNetX MNXR14387

7. Hydrolysis of L-alanyl-L-threonine, EC 3.4.11.23
   L-alanyl-L-threonine + H2O ⇌ L-alanine + L-threonine  (cytosol)
   Genes: (L091_RS0111895 or WP_001018214.1) or L091_RS0100705 or L091_RS0104455 or L091_RS0117635 or (L091_RS0117160 or WP_000133541.1) or L091_RS0100515
   MetaNetX MNXR80879

8. Hydrolysis of L-methionyl-L-alanine, EC 3.4.11.23
   H2O + L-methionyl-L-alanine ⇌ L-alanine + L-methionine  (cytosol)
   Genes: (WP_001018214.1 or L091_RS0111895) or L091_RS0100705 or L091_RS0104455 or L091_RS0117635 or (L091_RS0117160 or WP_000133541.1) or L091_RS0100515
   MetaNetX MNXR80876

9. Hydrolysis of Glycyl-L-methionine, EC 3.4.11.23
   Glycyl-L-methionine + H2O ⇌ Glycine + L-methionine  (cytosol)
   Genes: (WP_001018214.1 or L091_RS0111895) or L091_RS0100705 or L091_RS0104455 or L091_RS0117635 or (L091_RS0117160 or WP_000133541.1) or L091_RS0100515
   MetaNetX MNXR63965

10. Hydrolysis of Glycyl-L-asparagine, EC 3.4.11.23
   Glycyl-L-asparagine + H2O ⇌ L-asparagine + Glycine  (cytosol)
   Genes: (L091_RS0111895 or WP_001018214.1) or L091_RS0100705 or L091_RS0104455 or L091_RS0117635 or (L091_RS0117160 or WP_000133541.1) or L091_RS0100515
   MetaNetX MNXR63971

11. Hydrolysis of Glycyl-L-aspartate, EC 3.4.11.23
   Glycyl-L-aspartate + H2O ⇌ L-aspartate + Glycine  (cytosol)
   Genes: (L091_RS0111895 or WP_001018214.1) or L091_RS0100705 or L091_RS0104455 or L091_RS0117635 or (WP_000133541.1 or L091_RS0117160) or L091_RS0100515
   MetaNetX MNXR63975

12. Hydrolysis of Glycyl-L-glutamine, EC 3.4.11.23
   Glycyl-L-glutamine + H2O ⇌ L-glutamine + Glycine  (cytosol)
   Genes: (WP_001018214.1 or L091_RS0111895) or L091_RS0100705 or L091_RS0104455 or L091_RS0117635 or (L091_RS0117160 or WP_000133541.1) or L091_RS0100515
   MetaNetX MNXR63972

13. Hydrolysis of Glycyl-L-glutamate, EC 3.4.11.23
   Glycyl-L-glutamate + H2O ⇌ L-glutamate + Glycine  (cytosol)
   Genes: (L091_RS0111895 or WP_001018214.1) or L091_RS0100705 or L091_RS0104455 or L091_RS0117635 or (L091_RS0117160 or WP_000133541.1) or L091_RS0100515
   MetaNetX MNXR63973

14. Hydrolysis of Glycylleucine, EC 3.4.11.2
   Glycylleucine + H2O ⇌ Glycine + L-leucine  (cytosol)
   Genes: (WP_001018214.1 or L091_RS0111895) or L091_RS0100705 or L091_RS0104455 or L091_RS0117635 or (WP_000133541.1 or L091_RS0117160) or L091_RS0100515
   MetaNetX MNXR100349

15. Hydrolysis of Glycylphenylalanine, EC 3.4.11.2
   Glycylphenylalanine + H2O ⇌ Glycine + L-phenylalanine  (cytosol)
   Genes: (WP_001018214.1 or L091_RS0111895) or L091_RS0100705 or L091_RS0104455 or L091_RS0117635 or (L091_RS0117160 or WP_000133541.1) or L091_RS0100515
   MetaNetX MNXR100357

16. Hydrolysis of Prolylglycine, EC 3.4.13.18
   Glycylproline + H2O ⇌ Glycine + L-proline  (cytosol)
   Genes: (WP_001018214.1 or L091_RS0111895) or L091_RS0100705 or L091_RS0104455 or L091_RS0117635 or (WP_000133541.1 or L091_RS0117160) or L091_RS0100515
   MetaNetX MNXR100360

17. Hydrolysis of Glycyl-L-tyrosine, EC 3.4.11.23
   Glycyl-L-tyrosine + H2O ⇌ Glycine + L-tyrosine  (cytosol)
   Genes: (WP_001018214.1 or L091_RS0111895) or L091_RS0100705 or L091_RS0104455 or L091_RS0117635 or (WP_000133541.1 or L091_RS0117160) or L091_RS0100515
   MetaNetX MNXR29607

18. Gly-Cys aminopeptidase
   Gly-Cys + H2O → L-cysteine + Glycine  (cytosol)
   Genes: (WP_001018214.1 or L091_RS0111895) or L091_RS0100705 or L091_RS0104455 or L091_RS0117635 or (L091_RS0117160 or WP_000133541.1) or L091_RS0100515
   MetaNetX MNXR29604

Genes: WP_001018214.1, L091_RS0111895, L091_RS0100705, L091_RS0104455, L091_RS0117635, WP_000133541.1, L091_RS0117160, L091_RS0100515